A KEGG organism pathway
Organism: Klebsiella pneumoniae 34618 (Prokaryotes > Bacteria > Enterobacteria > Klebsiella)
Projected from a reference pathway through KEGG orthologs, so not all of it need apply to this organism.

Genes
  LI86_09465: DNA polymerase III subunit theta [K02345; EC 2.7.7.7]
  LI86_27345: DNA polymerase III subunit theta [K02345; EC 2.7.7.7]
  LI86_21535: DNA polymerase III subunit epsilon [K02342; EC 2.7.7.7]
  dnaE (LI86_21700): DNA polymerase III subunit alpha [K02337; EC 2.7.7.7]
  LI86_20335: DNA polymerase III subunits gamma and tau [K02343; EC 2.7.7.7]
  LI86_16585: DNA polymerase III subunit delta' [K02341; EC 2.7.7.7]
  holA (LI86_18735): DNA polymerase III subunit delta [K02340; EC 2.7.7.7]
  LI86_22920: DNA polymerase III subunit psi [K02344; EC 2.7.7.7]
  LI86_23785: DNA polymerase III subunit chi [K02339; EC 2.7.7.7]
  LI86_00010: DNA polymerase III subunit beta [K02338; EC 2.7.7.7]
  LI86_20075: helicase DnaB [K02314; EC 5.6.2.3]
  LI86_03775: DNA helicase [K02314; EC 5.6.2.3]
  LI86_25045: DNA helicase [K02314; EC 5.6.2.3]
  dnaG (LI86_03395): DNA primase [K02316; EC 2.7.7.101]
  LI86_25010: single-stranded DNA-binding protein [K03111]
  LI86_27380: single-stranded DNA-binding protein [K03111]
  LI86_21540: ribonuclease H [K03469; EC 3.1.26.4]
  rnhB (LI86_21705): ribonuclease HII [K03470; EC 3.1.26.4]
  LI86_26445: DNA polymerase I [K02335; EC 2.7.7.7]
  ligB (LI86_00590): NAD-dependent DNA ligase LigB [K01972; EC 6.5.1.2]
  ligA (LI86_07265): NAD-dependent DNA ligase LigA [K01972; EC 6.5.1.2]

The pathway described above: DNA replication - Klebsiella pneumoniae 34618
KEGG pathway kpnu03030
Class: Genetic Information Processing > Replication and repair
